One subsystem of Model Exported from COBRA Toolbox (emilpaulitz/PCM), a genome-scale metabolic model of an organism or community that the file does not name: 75 reactions and 13 genes.

1. N6-(1,2-dicarboxyethyl)AMP AMP-lyase (fumarate-forming), EC 4.3.2.2
   adenylo-succinate + 1.83415 prot_G00265 -> Adenosine 5-monophosphate + Fumarate  (chloroplast)
   Genes: ATIshikawa_1G41680

2. ATP:AMP phosphotransferase, EC 2.7.4.3
   Adenosine 5-monophosphate + Adenosine 5-triphosphate + 0.0174127 prot_G01448 -> 2 Adenosine 5-diphosphate  (chloroplast)
   Genes: ATIshikawa_5G35470

3. ATP:AMP phosphotransferase (reversible), EC 2.7.4.3
   2 Adenosine 5-diphosphate + 0.0174127 prot_G01448 -> Adenosine 5-monophosphate + Adenosine 5-triphosphate  (chloroplast)
   Genes: ATIshikawa_5G35470

4. AMP aminohydrolase, EC 3.5.4.17, 3.5.4.6
   Adenosine 5-monophosphate + H2O, water + H+, proton + 0.44695 prot_standard -> Inosine 5-Monophosphate + Ammonia  (chloroplast)
   Note: Evidence and GPR from Uniprot or BRENDA

5. IMP:NAD+ oxidoreductase, EC 1.1.1.205
   H2O, water + H+, proton + Inosine 5-Monophosphate + NAD+ + 0.44695 prot_standard -> NADH + Xanthosine 5'-phosphate  (chloroplast)
   Note: Evidence and GPR from Uniprot or BRENDA

6. IMP:NAD+ oxidoreductase (reversible), EC 1.1.1.205
   NADH + Xanthosine 5'-phosphate + 0.44695 prot_standard -> H2O, water + H+, proton + Inosine 5-Monophosphate + NAD+  (chloroplast)
   Note: Evidence and GPR from Uniprot or BRENDA

7. ATP pyrophosphohydrolase, EC 3.1.4.1, 3.6.1.8, 3.6.1.9
   H2O, water + Adenosine 5-triphosphate + 0.44695 prot_standard -> Adenosine 5-monophosphate + Diphosphate, Pyrophosphate + H+, proton  (chloroplast)

8. adenosine 5'-monophosphate phosphohydrolase, EC 3.1.3.5
   Adenosine 5-monophosphate + H2O, water + 0.44695 prot_standard -> Orthophosphate + Adenosine  (chloroplast)
   Note: Evidence and GPR from Uniprot or BRENDA

9. ATP:adenosine 5'-phosphotransferase, EC 2.7.1.20
   Adenosine 5-triphosphate + Adenosine + 0.44695 prot_standard -> Adenosine 5-monophosphate + Adenosine 5-diphosphate + H+, proton  (chloroplast)
   Note: Evidence and GPR from Uniprot or BRENDA

10. AMP:diphosphate phospho-D-ribosyltransferase, EC 2.4.2.7
   Adenosine 5-monophosphate + Diphosphate, Pyrophosphate + 0.0271564 prot_P31166 -> Adenine + 5-Phosphoribosyl 1-pyrophosphate  (chloroplast)
   Genes: At1g27450

11. AMP:diphosphate phospho-D-ribosyltransferase (reversible), EC 2.4.2.7
   Adenine + 5-Phosphoribosyl 1-pyrophosphate + 0.785876 prot_P31166 -> Adenosine 5-monophosphate + Diphosphate, Pyrophosphate  (chloroplast)
   Genes: At1g27450

12. UMP:diphosphate phospho-alpha-D-ribosyltransferase, EC 2.4.2.9
   Diphosphate, Pyrophosphate + Uridine 5-phosphate + 1.46607 prot_Q9M336 -> 5-Phosphoribosyl 1-pyrophosphate + Uracil  (chloroplast)
   Genes: At3g53900

13. UMP:diphosphate phospho-alpha-D-ribosyltransferase (reversible), EC 2.4.2.9
   5-Phosphoribosyl 1-pyrophosphate + Uracil + 1.46607 prot_Q9M336 -> Diphosphate, Pyrophosphate + Uridine 5-phosphate  (chloroplast)
   Genes: At3g53900

14. ATP:UMP phosphotransferase, EC 2.7.4.14, 2.7.4.22
   Adenosine 5-triphosphate + Uridine 5-phosphate + 1.17539 prot_Q9LSA9 -> Adenosine 5-diphosphate + Uridine diphosphate  (chloroplast)
   Genes: At3g18680

15. ATP:UMP phosphotransferase (reversible), EC 2.7.4.14, 2.7.4.22
   Adenosine 5-diphosphate + Uridine diphosphate + 1.17539 prot_Q9LSA9 -> Adenosine 5-triphosphate + Uridine 5-phosphate  (chloroplast)
   Genes: At3g18680

16. ATP:UDP phosphotransferase, EC 2.7.4.6
   Adenosine 5-triphosphate + Uridine diphosphate + 0.00284732 prot_G01248 -> Adenosine 5-diphosphate + Uridine triphosphate  (chloroplast)
   Genes: ATIshikawa_5G61670

17. ATP:GMP phosphotransferase (reversible), EC 2.7.4.8
   Adenosine 5-diphosphate + 2 H+, proton + Guanosine diphosphate + 0.126103 prot_Q94JM2 -> Adenosine 5-triphosphate + GMP  (chloroplast)
   Genes: At3g06200
   Note: Imported from aragem model, gpr from Uniprot

18. ATP:GDP phosphotransferase, EC 2.7.4.6
   Adenosine 5-triphosphate + Guanosine diphosphate + 0.00284732 prot_G01248 -> Adenosine 5-diphosphate + Guanosine triphosphate  (chloroplast)
   Genes: ATIshikawa_5G61670

19. ATP:CMP phosphotransferase (reversible), EC 2.7.4.14, 2.7.4.25
   Adenosine 5-diphosphate + CDP + 0.44695 prot_standard -> Adenosine 5-triphosphate + Cytidine 5-monophosphate  (chloroplast)
   Note: Imported from aragem model, gpr from Uniprot

20. ATP:GMP phosphotransferase, EC 2.7.4.8
   Adenosine 5-triphosphate + GMP + 0.126103 prot_Q94JM2 -> Adenosine 5-diphosphate + 2 H+, proton + Guanosine diphosphate  (chloroplast)
   Genes: At3g06200
   Note: Imported from aragem model, gpr from Uniprot

21. ATP:IDP phosphotransferase (reversible), EC 2.7.4.6
   Adenosine 5-diphosphate + ITP + 0.00284732 prot_G01248 -> Adenosine 5-triphosphate + H+, proton + IDP  (chloroplast)
   Genes: ATIshikawa_5G61670

22. ATP:CMP phosphotransferase, EC 2.7.4.14, 2.7.4.25
   Adenosine 5-triphosphate + Cytidine 5-monophosphate + 0.44695 prot_standard -> Adenosine 5-diphosphate + CDP  (chloroplast)
   Note: Imported from aragem model, gpr from Uniprot

23. 2'-deoxyadenosine 5'-diphosphate:oxidized-thioredoxin 2'-oxidoreductase, EC 1.17.4.1
   Adenosine 5-diphosphate + Thioredoxin + 0.44695 prot_standard -> H2O, water + dADP + Thioredoxin disulfide  (chloroplast)
   Note: Evidence and GPR from Uniprot or BRENDA

24. GTP phosphohydrolase, EC 3.6.1.5, 3.6.5.1, 3.6.5.2, 3.6.5.3
   H2O, water + Guanosine triphosphate + 0.44695 prot_standard -> Orthophosphate + H+, proton + Guanosine diphosphate  (chloroplast)
   Note: Imported from aragem model, gpr from Uniprot

25. ATP:IDP phosphotransferase, EC 2.7.4.6
   Adenosine 5-triphosphate + H+, proton + IDP + 0.00284732 prot_G01248 -> Adenosine 5-diphosphate + ITP  (chloroplast)
   Genes: ATIshikawa_5G61670

26. ATP:dTDP phosphotransferase (reversible), EC 2.7.4.6
   Adenosine 5-diphosphate + dTTP + 0.00342846 prot_O49203 -> Adenosine 5-triphosphate + H+, proton + dTDP  (chloroplast)
   Genes: At4g11010

27. ATP:cytidine 5'-phosphotransferase, EC 2.7.1.213, 2.7.1.48
   Adenosine 5-triphosphate + Cytidine + 0.0537798 prot_Q9LK34 -> Adenosine 5-diphosphate + H+, proton + Cytidine 5-monophosphate  (chloroplast)
   Genes: At3g27190
   Note: Imported from aragem model, gpr from Uniprot

28. ATP:dTDP phosphotransferase (reversible), EC 2.7.4.6
   Adenosine 5-diphosphate + dTTP + 0.00343365 prot_Q8LAH8 -> Adenosine 5-triphosphate + H+, proton + dTDP  (chloroplast)
   Genes: At4g23900

29. ATP:cytidine 5'-phosphotransferase, EC 2.7.1.213, 2.7.1.48
   Adenosine 5-triphosphate + Cytidine + 0.053998 prot_Q9FKS0 -> Adenosine 5-diphosphate + H+, proton + Cytidine 5-monophosphate  (chloroplast)
   Genes: At5g40870
   Note: Imported from aragem model, gpr from Uniprot

30. ATP:dTDP phosphotransferase (reversible), EC 2.7.4.6
   Adenosine 5-diphosphate + dTTP + 0.00340394 prot_O64903 -> Adenosine 5-triphosphate + H+, proton + dTDP  (chloroplast)
   Genes: At5g63310

31. ATP:CDP phosphotransferase, EC 2.7.4.6
   Adenosine 5-triphosphate + CDP + 0.00284732 prot_G01248 -> Adenosine 5-diphosphate + Cytidine triphosphate  (chloroplast)
   Genes: ATIshikawa_5G61670

32. ATP:dCDP phosphotransferase (reversible), EC 2.7.4.6
   Adenosine 5-diphosphate + dCTP + 0.00342846 prot_O49203 -> Adenosine 5-triphosphate + H+, proton + dCDP  (chloroplast)
   Genes: At4g11010

33. ATP:uridine 5'-phosphotransferase, EC 2.7.1.213, 2.7.1.48
   Adenosine 5-triphosphate + Uridine + 0.0537798 prot_Q9LK34 -> Adenosine 5-diphosphate + H+, proton + Uridine 5-phosphate  (chloroplast)
   Genes: At3g27190
   Note: Imported from aragem model, gpr from Uniprot

34. ATP:dCDP phosphotransferase (reversible), EC 2.7.4.6
   Adenosine 5-diphosphate + dCTP + 0.00343365 prot_Q8LAH8 -> Adenosine 5-triphosphate + H+, proton + dCDP  (chloroplast)
   Genes: At4g23900

35. ATP:uridine 5'-phosphotransferase, EC 2.7.1.213, 2.7.1.48
   Adenosine 5-triphosphate + Uridine + 0.053998 prot_Q9FKS0 -> Adenosine 5-diphosphate + H+, proton + Uridine 5-phosphate  (chloroplast)
   Genes: At5g40870
   Note: Imported from aragem model, gpr from Uniprot

36. ATP:dCDP phosphotransferase (reversible), EC 2.7.4.6
   Adenosine 5-diphosphate + dCTP + 0.00340394 prot_O64903 -> Adenosine 5-triphosphate + H+, proton + dCDP  (chloroplast)
   Genes: At5g63310

37. ATP:dADP phosphotransferase, EC 2.7.4.6
   Adenosine 5-triphosphate + dADP + 0.00284732 prot_G01248 -> Adenosine 5-diphosphate + dATP  (chloroplast)
   Genes: ATIshikawa_5G61670

38. ATP:dUDP phosphotransferase (reversible), EC 2.7.4.6
   Adenosine 5-diphosphate + dUTP + 0.00342846 prot_O49203 -> Adenosine 5-triphosphate + dUDP  (chloroplast)
   Genes: At4g11010

39. ATP:guanosine 5'-phosphotransferase, EC 2.7.1.73
   Adenosine 5-triphosphate + H+, proton + Guanosine + 0.44695 prot_standard -> Adenosine 5-diphosphate + GMP  (chloroplast)
   Note: Evidence and GPR from Uniprot or BRENDA

40. ATP:dUDP phosphotransferase (reversible), EC 2.7.4.6
   Adenosine 5-diphosphate + dUTP + 0.00343365 prot_Q8LAH8 -> Adenosine 5-triphosphate + dUDP  (chloroplast)
   Genes: At4g23900

41. xanthosine-5'-phosphate:ammonia ligase (AMP-forming), EC 6.3.5.2
   Adenosine 5-triphosphate + Xanthosine 5'-phosphate + Ammonia + 0.44695 prot_standard -> Adenosine 5-monophosphate + Diphosphate, Pyrophosphate + 2 H+, proton + GMP  (chloroplast)
   Note: Evidence and GPR from Uniprot or BRENDA

42. dCMP aminohydrolase, EC 3.5.4.12
   H2O, water + H+, proton + dCMP + 0.44695 prot_standard -> dUMP + Ammonia  (chloroplast)
   Note: Evidence and GPR from Uniprot or BRENDA

43. 5,10-methylenetetrahydrofolate,NADPH:dUMP C-methyltransferase, EC 2.1.1.148
   NADPH + H+, proton + 5,10-Methylenetetrahydrofolate + dUMP + 0.44695 prot_standard -> NADP+ + 5,6,7,8-Tetrahydrofolate + dTMP  (chloroplast)
   Note: Evidence and GPR from Uniprot or BRENDA

44. ATP:dTMP phosphotransferase, EC 2.7.4.12, 2.7.4.9
   Adenosine 5-triphosphate + H+, proton + dTMP + 0.44695 prot_standard -> Adenosine 5-diphosphate + dTDP  (chloroplast)
   Note: Imported from aragem model, gpr from Uniprot

45. ATP:dUDP phosphotransferase (reversible), EC 2.7.4.6
   Adenosine 5-diphosphate + dUTP + 0.00340394 prot_O64903 -> Adenosine 5-triphosphate + dUDP  (chloroplast)
   Genes: At5g63310

46. xanthosine-5'-phosphate:L-glutamine amido-ligase (AMP-forming), EC 6.3.5.2
   H2O, water + Adenosine 5-triphosphate + Glutamine + Xanthosine 5'-phosphate + 0.44695 prot_standard -> Adenosine 5-monophosphate + Diphosphate, Pyrophosphate + Glutamate + 2 H+, proton + GMP  (chloroplast)
   Note: Evidence and GPR from Uniprot or BRENDA

47. ATP:dGDP phosphotransferase, EC 2.7.4.6
   Adenosine 5-triphosphate + H+, proton + dGDP + 0.00342846 prot_O49203 -> Adenosine 5-diphosphate + dGTP  (chloroplast)
   Genes: At4g11010

48. ATP:dGDP phosphotransferase, EC 2.7.4.6
   Adenosine 5-triphosphate + H+, proton + dGDP + 0.00343365 prot_Q8LAH8 -> Adenosine 5-diphosphate + dGTP  (chloroplast)
   Genes: At4g23900

49. ATP:dGDP phosphotransferase, EC 2.7.4.6
   Adenosine 5-triphosphate + H+, proton + dGDP + 0.00340394 prot_O64903 -> Adenosine 5-diphosphate + dGTP  (chloroplast)
   Genes: At5g63310

50. cytidine aminohydrolase, EC 3.5.4.5
   H2O, water + H+, proton + Cytidine + 0.44695 prot_standard -> Uridine + Ammonia  (chloroplast)
   Note: Evidence and GPR from Uniprot or BRENDA

51. GTP:uridine 5'-phosphotransferase, EC 2.7.1.48
   Uridine + Guanosine triphosphate + 4.70573 prot_Q9LK34 -> H+, proton + Uridine 5-phosphate + Guanosine diphosphate  (chloroplast)
   Genes: At3g27190
   Note: Imported from aragem model, gpr from Uniprot

52. 2'-deoxyguanosine 5'-diphosphate:oxidized-thioredoxin 2'-oxidoreductase, EC 1.17.4.1
   3 H+, proton + Thioredoxin + Guanosine diphosphate + 0.44695 prot_standard -> H2O, water + Thioredoxin disulfide + dGDP  (chloroplast)
   Note: Evidence and GPR from Uniprot or BRENDA

53. cytidine-5'-monophosphate phosphohydrolase, EC 3.1.3.5, 3.1.3.91
   H2O, water + Cytidine 5-monophosphate + 0.44695 prot_standard -> Orthophosphate + Cytidine  (chloroplast)
   Note: Evidence and GPR from Uniprot or BRENDA

54. GTP:cytidine 5'-phosphotransferase, EC 2.7.1.48
   Cytidine + Guanosine triphosphate + 4.70573 prot_Q9LK34 -> H+, proton + Cytidine 5-monophosphate + Guanosine diphosphate  (chloroplast)
   Genes: At3g27190
   Note: Imported from aragem model, gpr from Uniprot

55. 2'-deoxycytidine diphosphate:oxidized-thioredoxin 2'-oxidoreductase, EC 1.17.4.1
   3 H+, proton + CDP + Thioredoxin + 0.44695 prot_standard -> H2O, water + Thioredoxin disulfide + dCDP  (chloroplast)
   Note: Evidence and GPR from Uniprot or BRENDA

56. uridine 5'-monophosphate phosphohydrolase, EC 3.1.3.5
   H2O, water + Uridine 5-phosphate + 0.44695 prot_standard -> Orthophosphate + Uridine  (chloroplast)
   Note: Evidence and GPR from Uniprot or BRENDA

57. GTP:uridine 5'-phosphotransferase, EC 2.7.1.48
   Uridine + Guanosine triphosphate + 4.72483 prot_Q9FKS0 -> H+, proton + Uridine 5-phosphate + Guanosine diphosphate  (chloroplast)
   Genes: At5g40870
   Note: Imported from aragem model, gpr from Uniprot

58. ATP:dTDP phosphotransferase, EC 2.7.4.6
   Adenosine 5-triphosphate + H+, proton + dTDP + 0.0486281 prot_O49203 -> Adenosine 5-diphosphate + dTTP  (chloroplast)
   Genes: At4g11010

59. ATP:dTDP phosphotransferase, EC 2.7.4.6
   Adenosine 5-triphosphate + H+, proton + dTDP + 0.0487018 prot_Q8LAH8 -> Adenosine 5-diphosphate + dTTP  (chloroplast)
   Genes: At4g23900

60. ATP:dTDP phosphotransferase, EC 2.7.4.6
   Adenosine 5-triphosphate + H+, proton + dTDP + 0.0482804 prot_O64903 -> Adenosine 5-diphosphate + dTTP  (chloroplast)
   Genes: At5g63310

61. ATP:deoxyuridine 5'-phosphotransferase, EC 2.7.1.145, 2.7.1.21
   Adenosine 5-triphosphate + H+, proton + Deoxyuridine + 0.44695 prot_standard -> Adenosine 5-diphosphate + dUMP  (chloroplast)
   Note: Imported from aragem model, gpr from Uniprot

62. dUTP nucleotidohydrolase, EC 3.6.1.23
   H2O, water + H+, proton + dUTP + 0.44695 prot_standard -> Diphosphate, Pyrophosphate + dUMP  (chloroplast)
   Note: Evidence and GPR from Uniprot or BRENDA

63. ATP:dCDP phosphotransferase, EC 2.7.4.6
   Adenosine 5-triphosphate + H+, proton + dCDP + 0.0674371 prot_O49203 -> Adenosine 5-diphosphate + dCTP  (chloroplast)
   Genes: At4g11010

64. dCTP aminohydrolase, EC 3.5.4.13
   H2O, water + dCTP + 0.44695 prot_standard -> 3 H+, proton + dUTP + Ammonia  (chloroplast)
   Note: Evidence and GPR from Uniprot or BRENDA

65. ATP:dCDP phosphotransferase, EC 2.7.4.6
   Adenosine 5-triphosphate + H+, proton + dCDP + 0.0675393 prot_Q8LAH8 -> Adenosine 5-diphosphate + dCTP  (chloroplast)
   Genes: At4g23900

66. ATP:dCDP phosphotransferase, EC 2.7.4.6
   Adenosine 5-triphosphate + H+, proton + dCDP + 0.0669549 prot_O64903 -> Adenosine 5-diphosphate + dCTP  (chloroplast)
   Genes: At5g63310

67. deoxycytidine aminohydrolase, EC 3.5.4.5
   H2O, water + H+, proton + Deoxycytidine + 0.44695 prot_standard -> Deoxyuridine + Ammonia  (chloroplast)
   Note: Evidence and GPR from Uniprot or BRENDA

68. UTP:formate 2'-oxidoreductase, EC 1.1.98.6
   Formate + Uridine triphosphate + H+, proton + 0.44695 prot_standard -> H2O, water + dUTP + CO2, carbon dioxide  (chloroplast)
   Note: Evidence and GPR from Uniprot or BRENDA

69. guanosine 5'-monophosphate phosphohydrolase, EC 3.1.3.5
   H2O, water + GMP + 0.44695 prot_standard -> Orthophosphate + 2 H+, proton + Guanosine  (chloroplast)
   Note: Evidence and GPR from Uniprot or BRENDA

70. GTP:cytidine 5'-phosphotransferase, EC 2.7.1.48
   Cytidine + Guanosine triphosphate + 4.72483 prot_Q9FKS0 -> H+, proton + Cytidine 5-monophosphate + Guanosine diphosphate  (chloroplast)
   Genes: At5g40870
   Note: Imported from aragem model, gpr from Uniprot

71. ATP:dUDP phosphotransferase, EC 2.7.4.6
   Adenosine 5-triphosphate + dUDP + 0.00342846 prot_O49203 -> Adenosine 5-diphosphate + dUTP  (chloroplast)
   Genes: At4g11010

72. ATP:dUDP phosphotransferase, EC 2.7.4.6
   Adenosine 5-triphosphate + dUDP + 0.00343365 prot_Q8LAH8 -> Adenosine 5-diphosphate + dUTP  (chloroplast)
   Genes: At4g23900

73. ATP:dUDP phosphotransferase, EC 2.7.4.6
   Adenosine 5-triphosphate + dUDP + 0.00340394 prot_O64903 -> Adenosine 5-diphosphate + dUTP  (chloroplast)
   Genes: At5g63310

74. 2'-deoxyuridine 5'-diphosphate:oxidized-thioredoxin 2'-oxidoreductase, EC 1.17.4.1
   Uridine diphosphate + Thioredoxin + 0.44695 prot_standard -> H2O, water + Thioredoxin disulfide + dUDP  (chloroplast)
   Note: Evidence and GPR from Uniprot or BRENDA

75. N6-(1,2-dicarboxyethyl)AMP AMP-lyase (fumarate-forming), EC 4.3.2.2
   adenylo-succinate + 1.85452 prot_G00999 -> Adenosine 5-monophosphate + Fumarate  (chloroplast)
   Genes: ATIshikawa_4G26090

Genes: ATIshikawa_5G35470, ATIshikawa_5G61670, At3g18680, At1g27450, At3g06200, At3g27190, At5g40870, At3g53900, ATIshikawa_1G41680, ATIshikawa_4G26090, At4g11010, At4g23900, At5g63310

Subsystem: Nucleotide metabolism